A KEGG organism pathway
Organism: Vibrio splendidus (Prokaryotes > Bacteria > other Gammaproteobacteria > Vibrio) (part 2 of 3)
Derived from the reference map by orthology, which does not show that the pathway is active here.

Reaction sequence 16 (genes listed for only part of it)
2. 1-Deoxy-D-xylulose 5-phosphate <=> 2-C-Methyl-D-erythritol 4-phosphate. 2-C-Methyl-D-erythritol 4-phosphate + NADP+ <=> 1-Deoxy-D-xylulose 5-phosphate + NADPH + H+ (R05688, EC 1.1.1.267). Catalysed by 1-deoxy-D-xylulose-5-phosphate reductoisomerase: ispC (LTQ54_12570).
3. 2-C-Methyl-D-erythritol 4-phosphate <=> 4-(Cytidine 5'-diphospho)-2-C-methyl-D-erythritol. 2-C-Methyl-D-erythritol 4-phosphate + CTP <=> 4-(Cytidine 5'-diphospho)-2-C-methyl-D-erythritol + Diphosphate (R05633, EC 2.7.7.60). Catalysed by 2-C-methyl-D-erythritol 4-phosphate cytidylyltransferase: ispD (LTQ54_11230).
4. 4-(Cytidine 5'-diphospho)-2-C-methyl-D-erythritol <=> 2-Phospho-4-(cytidine 5'-diphospho)-2-C-methyl-D-erythritol. 4-(Cytidine 5'-diphospho)-2-C-methyl-D-erythritol + ATP <=> 2-Phospho-4-(cytidine 5'-diphospho)-2-C-methyl-D-erythritol + ADP (R05634, EC 2.7.1.148). Catalysed by 4-diphosphocytidyl-2-C-methyl-D-erythritol kinase: ispE (LTQ54_05040).
5. 2-Phospho-4-(cytidine 5'-diphospho)-2-C-methyl-D-erythritol <=> 2-C-Methyl-D-erythritol 2,4-cyclodiphosphate. 2-Phospho-4-(cytidine 5'-diphospho)-2-C-methyl-D-erythritol <=> 2-C-Methyl-D-erythritol 2,4-cyclodiphosphate + CMP (R05637, EC 4.6.1.12). Catalysed by 2-C-methyl-D-erythritol 2,4-cyclodiphosphate synthase: ispF (LTQ54_11235).
6. 2-C-Methyl-D-erythritol 2,4-cyclodiphosphate <=> 1-Hydroxy-2-methyl-2-butenyl 4-diphosphate. 2-C-Methyl-D-erythritol 2,4-cyclodiphosphate + 2 Reduced ferredoxin <=> 1-Hydroxy-2-methyl-2-butenyl 4-diphosphate + H2O + 2 Oxidized ferredoxin (R08689, EC 1.17.7.1). Catalysed by (E)-4-hydroxy-3-methylbut-2-enyl-diphosphate synthase: ispG (LTQ54_05750). Alternatively: 1-Hydroxy-2-methyl-2-butenyl 4-diphosphate + H2O + Oxidized flavodoxin <=> 2-C-Methyl-D-erythritol 2,4-cyclodiphosphate + Reduced flavodoxin (R10859, EC 1.17.7.3). Catalysed by (E)-4-hydroxy-3-methylbut-2-enyl-diphosphate synthase: ispG.
7. 1-Hydroxy-2-methyl-2-butenyl 4-diphosphate <=> Isopentenyl diphosphate. 1-Hydroxy-2-methyl-2-butenyl 4-diphosphate + 2 Reduced ferredoxin + 2 H+ <=> Isopentenyl diphosphate + 2 Oxidized ferredoxin + H2O (R05884, EC 1.17.7.4). Catalysed by 4-hydroxy-3-methylbut-2-en-1-yl diphosphate reductase: ispH (LTQ54_06115).
8. Isopentenyl diphosphate <=> Dimethylallyl diphosphate. Reaction R01123. No gene is listed for this step.

Reaction sequence 17 (genes listed for only part of it)
1. L-Aspartate <=> 4-Phospho-L-aspartate. Reaction R00480 (lysC, LTQ54_11285, LTQ54_16345, thrA, LTQ54_09960), as in step 1 of reaction sequence 11.
2. 4-Phospho-L-aspartate <=> L-Aspartate 4-semialdehyde. Reaction R02291 (LTQ54_13295, asd), as in step 2 of reaction sequence 11.
3. L-Aspartate 4-semialdehyde <=> (2S,4S)-4-Hydroxy-2,3,4,5-tetrahydrodipicolinate. L-Aspartate 4-semialdehyde + Pyruvate <=> (2S,4S)-4-Hydroxy-2,3,4,5-tetrahydrodipicolinate + H2O (R10147, EC 4.3.3.7). Catalysed by 4-hydroxy-tetrahydrodipicolinate synthase: dapA (LTQ54_12760).
4. (2S,4S)-4-Hydroxy-2,3,4,5-tetrahydrodipicolinate <=> 2,3,4,5-Tetrahydrodipicolinate. 2,3,4,5-Tetrahydrodipicolinate + NAD+ + H2O <=> (2S,4S)-4-Hydroxy-2,3,4,5-tetrahydrodipicolinate + NADH + H+ (R04198, EC 1.17.1.8). Catalysed by 4-hydroxy-tetrahydrodipicolinate reductase: dapB (LTQ54_06420). Alternatively: 2,3,4,5-Tetrahydrodipicolinate + NADP+ + H2O <=> (2S,4S)-4-Hydroxy-2,3,4,5-tetrahydrodipicolinate + NADPH + H+ (R04199, EC 1.17.1.8). Catalysed by 4-hydroxy-tetrahydrodipicolinate reductase: dapB.
5. 2,3,4,5-Tetrahydrodipicolinate <=> LL-2,6-Diaminoheptanedioate. Reaction R07613. No gene is listed for this step.
6. LL-2,6-Diaminoheptanedioate <=> meso-2,6-Diaminoheptanedioate (R02735, EC 5.1.1.7). Catalysed by diaminopimelate epimerase: dapF (LTQ54_09215).
7. meso-2,6-Diaminoheptanedioate <=> L-Lysine. meso-2,6-Diaminoheptanedioate <=> L-Lysine + CO2 (R00451, EC 4.1.1.20). Catalysed by diaminopimelate decarboxylase: lysA (LTQ54_09210).

Reaction sequence 18 (genes listed for only part of it)
1. D-Ribulose 1,5-bisphosphate <=> 2-Phosphoglycolate + 3-Phospho-D-glycerate. Reaction R03140. No gene is listed for this step.
2. 2-Phosphoglycolate <=> Glycolate. 2-Phosphoglycolate + H2O <=> Glycolate + Orthophosphate (R01334, EC 3.1.3.18). Catalysed by phosphoglycolate phosphatase: LTQ54_10090.
3. Glycolate + Oxygen <=> Glyoxylate + Hydrogen peroxide. Reaction R00475. No gene is listed for this step.
4. Hydrogen peroxide <=> Oxygen. 2 Hydrogen peroxide <=> Oxygen + 2 H2O (R00009, EC 1.11.1.6). Catalysed by catalase: LTQ54_23675.
5. From the product of step 3: Glyoxylate + L-Glutamate <=> 2-Oxoglutarate + Glycine. Glycine + 2-Oxoglutarate <=> Glyoxylate + L-Glutamate (R00372, EC 2.6.1.44, 2.6.1.-). Catalysed by alanine-glyoxylate transaminase / serine-glyoxylate transaminase / serine-pyruvate transaminase: LTQ54_07120; 2-aminoadipate transaminase: LTQ54_17435.
Alternative to step 5: Glyoxylate => Glycine. L-Alanine + Glyoxylate <=> Pyruvate + Glycine (R00369, EC 2.6.1.44, 2.6.1.-). Catalysed by alanine-glyoxylate transaminase / serine-glyoxylate transaminase / serine-pyruvate transaminase: LTQ54_07120; 2-aminoadipate transaminase: LTQ54_17435.
6. Glycine <=> L-Serine. 5,10-Methylenetetrahydrofolate + Glycine + H2O <=> Tetrahydrofolate + L-Serine (R00945, EC 2.1.2.1). Catalysed by glycine hydroxymethyltransferase: LTQ54_12435, LTQ54_21210.
7. L-Serine + Glyoxylate <=> Hydroxypyruvate + Glycine (R00588, EC 2.6.1.45). Catalysed by alanine-glyoxylate transaminase / serine-glyoxylate transaminase / serine-pyruvate transaminase: LTQ54_07120.
8. Hydroxypyruvate <=> D-Glycerate. D-Glycerate + NAD+ <=> Hydroxypyruvate + NADH + H+ (R01388, EC 1.1.1.29). Catalysed by glycerate dehydrogenase: LTQ54_06940.
9. D-Glycerate <=> 3-Phospho-D-glycerate. Reaction R01514. No gene is listed for this step.
10. From the product of step 7: Glycine <=> Ammonia. Glycine + Tetrahydrofolate + NAD+ <=> 5,10-Methylenetetrahydrofolate + Ammonia + CO2 + NADH + H+ (R01221, EC 1.4.1.27). Catalysed by glycine cleavage system P protein (glycine dehydrogenase): gcvP (LTQ54_21220); dihydrolipoyl dehydrogenase: LTQ54_10015, lpdA (LTQ54_11485); glycine cleavage system T protein (aminomethyltransferase): gcvT (LTQ54_21200); glycine cleavage system H protein: gcvH (LTQ54_21215).

Reaction sequence 19 (genes listed for only part of it)
1. L-Glutamyl-tRNA(Glu) <=> (S)-4-Amino-5-oxopentanoate. Reaction R04109 (hemA), as in step 2 of reaction sequence 1.
2. (S)-4-Amino-5-oxopentanoate <=> 5-Aminolevulinate. Reaction R02272 (hemL), as in step 3 of reaction sequence 1.
3. 5-Aminolevulinate <=> Porphobilinogen. Reaction R00036 (hemB), as in step 4 of reaction sequence 1.
4. Porphobilinogen <=> Hydroxymethylbilane. Reaction R00084 (hemC), as in step 5 of reaction sequence 1.
5. Hydroxymethylbilane <=> Uroporphyrinogen III. Reaction R03165 (LTQ54_09185), as in step 6 of reaction sequence 1.
6. Uroporphyrinogen III <=> Precorrin 2. 2 S-Adenosyl-L-methionine + Uroporphyrinogen III <=> 2 S-Adenosyl-L-homocysteine + Precorrin 2 (R03194, EC 2.1.1.107). Catalysed by uroporphyrin-III C-methyltransferase: cobA (LTQ54_20425); uroporphyrin-III C-methyltransferase: LTQ54_09180.
7. Precorrin 2 <=> Sirohydrochlorin. Precorrin 2 + NAD+ <=> Sirohydrochlorin + NADH + H+ (R03947, EC 1.3.1.76). Catalysed by precorrin-2 dehydrogenase: LTQ54_00060.
8. Sirohydrochlorin <=> Siroheme. Reaction R02864. No gene is listed for this step.

Reaction sequence 20
1. L-Valine <=> 3-Methyl-2-oxobutanoic acid. Reaction R01214 (LTQ54_08685), as in step 5 of reaction sequence 2.
2. 3-Methyl-2-oxobutanoic acid <=> 2-Dehydropantoate. 5,10-Methylenetetrahydrofolate + 3-Methyl-2-oxobutanoic acid + H2O <=> Tetrahydrofolate + 2-Dehydropantoate (R01226, EC 2.1.2.11). Catalysed by 3-methyl-2-oxobutanoate hydroxymethyltransferase: panB (LTQ54_11525).
3. 2-Dehydropantoate <=> (R)-Pantoate. (R)-Pantoate + NADP+ <=> 2-Dehydropantoate + NADPH + H+ (R02472, EC 1.1.1.169). Catalysed by 2-dehydropantoate 2-reductase: panE (LTQ54_05360).
4. New starting compound: L-Aspartate <=> beta-Alanine. L-Aspartate <=> beta-Alanine + CO2 (R00489, EC 4.1.1.11). Catalysed by aspartate 1-decarboxylase: panP (LTQ54_02565).
5. (R)-Pantoate + beta-Alanine <=> Pantothenate. ATP + (R)-Pantoate + beta-Alanine <=> AMP + Diphosphate + Pantothenate (R02473, EC 6.3.2.1). Catalysed by pantoate--beta-alanine ligase: panC (LTQ54_11520).

Reaction sequence 21 (genes listed for only part of it)
1. Ammonia <=> L-Glutamine. ATP + L-Glutamate + Ammonia <=> ADP + Orthophosphate + L-Glutamine (R00253, EC 6.3.1.2). Catalysed by glutamine synthetase: glnA (LTQ54_08185).
2. L-Glutamine <=> Carbamoyl phosphate. 2 ATP + L-Glutamine + HCO3- + H2O <=> 2 ADP + Orthophosphate + L-Glutamate + Carbamoyl phosphate (R00575, EC 6.3.5.5). Catalysed by carbamoyl-phosphate synthase large subunit: carB (LTQ54_06410); carbamoyl-phosphate synthase small subunit: carA (LTQ54_06415).
3. Carbamoyl phosphate <=> L-Citrulline. Carbamoyl phosphate + L-Ornithine <=> Orthophosphate + L-Citrulline (R01398, EC 2.1.3.3). Catalysed by ornithine carbamoyltransferase: LTQ54_09800, LTQ54_10705.
4. L-Citrulline <=> N-(L-Arginino)succinate. ATP + L-Citrulline + L-Aspartate <=> AMP + Diphosphate + N-(L-Arginino)succinate (R01954, EC 6.3.4.5). Catalysed by argininosuccinate synthase: LTQ54_09995.
5. N-(L-Arginino)succinate <=> L-Arginine. N-(L-Arginino)succinate <=> Fumarate + L-Arginine (R01086, EC 4.3.2.1). Catalysed by argininosuccinate lyase / amino-acid N-acetyltransferase: argH (LTQ54_10000).
6. L-Arginine <=> CO2 + Ammonia. Reaction R13308. No gene is listed for this step.

Reaction sequence 22 (genes listed for only part of it)
1. D-Glucose 1-phosphate <=> ADP-glucose. ATP + D-Glucose 1-phosphate <=> Diphosphate + ADP-glucose (R00948, EC 2.7.7.27). Catalysed by glucose-1-phosphate adenylyltransferase: glgC (LTQ54_14185), glgC (LTQ54_18275).
2. ADP-glucose <=> Amylose. ADP-glucose + Amylose <=> ADP + Amylose (R02421, EC 2.4.1.21). Catalysed by starch synthase: glgA (LTQ54_14190).
3. Amylose <=> Starch (R02110, EC 2.4.1.18). Catalysed by 1,4-alpha-glucan branching enzyme: glgB (LTQ54_23485).
4. Starch <=> Maltodextrin. Starch + n H2O <=> (n+1) Maltodextrin (R11261, EC 3.2.1.68). Catalysed by isoamylase: glgX (LTQ54_23635).
5. Maltodextrin <=> 1-alpha-D-[(1->4)-alpha-D-Glucosyl](n-1)-alpha-D-glucopyranoside. Reaction R01824. No gene is listed for this step.
6. 1-alpha-D-[(1->4)-alpha-D-Glucosyl](n-1)-alpha-D-glucopyranoside <=> alpha,alpha-Trehalose. Reaction R11256. No gene is listed for this step.

Reaction sequence 23 (genes listed for only part of it)
1. Dimethylallyl diphosphate + Isopentenyl diphosphate <=> Geranyl diphosphate. Dimethylallyl diphosphate + Isopentenyl diphosphate <=> Diphosphate + Geranyl diphosphate (R01658, EC 2.5.1.1). Catalysed by farnesyl diphosphate synthase: ispA (LTQ54_12290).
2. Geranyl diphosphate + Isopentenyl diphosphate <=> trans,trans-Farnesyl diphosphate. Geranyl diphosphate + Isopentenyl diphosphate <=> Diphosphate + trans,trans-Farnesyl diphosphate (R02003, EC 2.5.1.10). Catalysed by farnesyl diphosphate synthase: ispA.
3. trans,trans-Farnesyl diphosphate + Isopentenyl diphosphate <=> Geranylgeranyl diphosphate. Reaction R02061. No gene is listed for this step.

Further reactions
3-Oxo-OPC8-CoA <=> OPC6-CoA. OPC6-CoA + Acetyl-CoA <=> CoA + 3-Oxo-OPC8-CoA (R07891, EC 2.3.1.16). Catalysed by acetyl-CoA acyltransferase: fadI (LTQ54_04480), fadA (LTQ54_08900).
3-Oxo-OPC6-CoA <=> OPC4-CoA. OPC4-CoA + Acetyl-CoA <=> CoA + 3-Oxo-OPC6-CoA (R07895, EC 2.3.1.16). Catalysed by acetyl-CoA acyltransferase: fadI, fadA.
3-Oxo-OPC4-CoA <=> (+)-7-Isojasmonic acid CoA. (+)-7-Isojasmonic acid CoA + Acetyl-CoA <=> CoA + 3-Oxo-OPC4-CoA (R07899, EC 2.3.1.16). Catalysed by acetyl-CoA acyltransferase: fadI, fadA.
Acetyl-CoA <=> Acetoacetyl-CoA. 2 Acetyl-CoA <=> CoA + Acetoacetyl-CoA (R00238, EC 2.3.1.16). Catalysed by acetyl-CoA acyltransferase: fadI, fadA.
(S)-3-Hydroxy-3-methylglutaryl-CoA <=> (R)-Mevalonate. (R)-Mevalonate + CoA + 2 NADP+ <=> (S)-3-Hydroxy-3-methylglutaryl-CoA + 2 NADPH + 2 H+ (R02082, EC 1.1.1.34). Catalysed by hydroxymethylglutaryl-CoA reductase (NADPH): LTQ54_22200.
trans-Anhydromevalonate 5-phosphate <=> Isopentenyl phosphate. trans-Anhydromevalonate 5-phosphate <=> Isopentenyl phosphate + CO2 (R12895, EC 4.1.1.126). Catalysed by flavin prenyltransferase: LTQ54_10560.
D-Fructose 6-phosphate <=> D-Mannose 6-phosphate. D-Mannose 6-phosphate <=> D-Fructose 6-phosphate (R00772, EC 5.3.1.8). Catalysed by mannose-6-phosphate isomerase: manA (LTQ54_17400), manA (LTQ54_18045), manA (LTQ54_20165).
D-Mannose 6-phosphate <=> D-Mannose 1-phosphate (R01818, EC 5.4.2.8). Catalysed by phosphomannomutase: LTQ54_22625, LTQ54_22695.
D-Mannose 1-phosphate <=> GDP-mannose. GTP + D-Mannose 1-phosphate <=> Diphosphate + GDP-mannose (R00885, EC 2.7.7.13). Catalysed by mannose-1-phosphate guanylyltransferase: LTQ54_22620.
Anthraniloyl-CoA <=> 2-Methylquinolin-4-ol. Anthraniloyl-CoA + 2 Malonyl-CoA <=> 2-Methylquinolin-4-ol + 3 CO2 + 3 CoA (R12049, EC 2.3.1.-). Catalysed by acyl carrier protein: LTQ54_04865, LTQ54_04870, acpP (LTQ54_13885).
Indoleglycerol phosphate <=> Indole. Indoleglycerol phosphate <=> Indole + D-Glyceraldehyde 3-phosphate (R02340, EC 4.2.1.20). Catalysed by tryptophan synthase alpha chain: trpA; tryptophan synthase beta chain: trpB.
L-Methionine <=> S-Adenosyl-L-methionine. Orthophosphate + Diphosphate + S-Adenosyl-L-methionine <=> ATP + L-Methionine + H2O (R00177, EC 2.5.1.6). Catalysed by S-adenosylmethionine synthetase: metK (LTQ54_11030).
Prephenate <=> L-Arogenate. Oxaloacetate + L-Arogenate <=> L-Aspartate + Prephenate (R01731, EC 2.6.1.57). Catalysed by aromatic-amino-acid transaminase: LTQ54_02475.
L-Arogenate <=> L-Phenylalanine. L-Arogenate <=> L-Phenylalanine + H2O + CO2 (R00691, EC 4.2.1.51, 4.2.1.91). Catalysed by cyclohexadienyl dehydratase: LTQ54_15580; chorismate mutase / prephenate dehydratase: pheA.
L-Glutamate + L-Cysteine => gamma-L-Glutamyl-L-cysteine. ATP + L-Glutamate + L-Cysteine <=> ADP + Orthophosphate + gamma-L-Glutamyl-L-cysteine (R00894, EC 6.3.2.2). Catalysed by glutamate---cysteine ligase: gshA (LTQ54_11375).
trans,trans-Farnesyl diphosphate <=> di-trans,poly-cis-Undecaprenyl diphosphate. trans,trans-Farnesyl diphosphate + 8 Isopentenyl diphosphate <=> di-trans,poly-cis-Undecaprenyl diphosphate + 8 Diphosphate (R06447, EC 2.5.1.31). Catalysed by undecaprenyl diphosphate synthase: LTQ54_12560.
trans,trans-Farnesyl diphosphate <=> all-trans-Octaprenyl diphosphate. trans,trans-Farnesyl diphosphate + 5 Isopentenyl diphosphate <=> all-trans-Octaprenyl diphosphate + 5 Diphosphate (R09248, EC 2.5.1.90). Catalysed by octaprenyl-diphosphate synthase: ispB (LTQ54_06905).
Acyl-carrier protein + Malonyl-CoA <=> Malonyl-[acyl-carrier protein]. Malonyl-CoA + Acyl-carrier protein <=> CoA + Malonyl-[acyl-carrier protein] (R01626, EC 2.3.1.39). Catalysed by [acyl-carrier-protein] S-malonyltransferase: fabD (LTQ54_13875).
Acetyl-CoA <=> Malonyl-CoA. ATP + Acetyl-CoA + HCO3- <=> ADP + Orthophosphate + Malonyl-CoA (R00742, EC 6.4.1.2). Catalysed by acetyl-CoA carboxylase, biotin carboxylase subunit: accC (LTQ54_09710); acetyl-CoA carboxylase carboxyl transferase subunit alpha: accA (LTQ54_12620); acetyl-CoA carboxylase carboxyl transferase subunit beta: accD (LTQ54_13310); acetyl-CoA carboxylase biotin carboxyl carrier protein: accB (LTQ54_09715).
Acetate <=> Acetyl-CoA. ATP + Acetate + CoA <=> AMP + Diphosphate + Acetyl-CoA (R00235, EC 6.2.1.1). Catalysed by acetyl-CoA synthetase: acs (LTQ54_09725).
Propanoyl-CoA + Acetyl-CoA <=> 2-Methylacetoacetyl-CoA. Propanoyl-CoA + Acetyl-CoA <=> CoA + 2-Methylacetoacetyl-CoA (R00927, EC 2.3.1.16). Catalysed by acetyl-CoA acyltransferase: fadI, fadA.
cis-beta-D-Glucosyl-2-hydroxycinnamate <=> cis-2-Hydroxycinnamate. cis-beta-D-Glucosyl-2-hydroxycinnamate + H2O <=> cis-2-Hydroxycinnamate + D-Glucose (R04998, EC 3.2.1.21). Catalysed by beta-glucosidase: LTQ54_17530.
Acetaldehyde <=> Acetate. Acetaldehyde + NADP+ + H2O <=> Acetate + NADPH + H+ (R00711, EC 1.2.1.-). Catalysed by aldehyde dehydrogenase: LTQ54_17970.
Malonyl-CoA <=> Dodecanoyl-[acyl-carrier protein]. Malonyl-CoA + Acetyl-CoA <=> Dodecanoyl-[acyl-carrier protein] (R11671). Catalysed by 3-oxoacyl-[acyl-carrier protein] reductase: LTQ54_04930, fabG (LTQ54_13880), LTQ54_15680; [acyl-carrier-protein] S-malonyltransferase: fabD.
L-Aspartate <=> Oxaloacetate. L-Aspartate + 2-Oxoglutarate <=> Oxaloacetate + L-Glutamate (R00355, EC 2.6.1.1). Catalysed by aspartate aminotransferase: LTQ54_20640.
Oxaloacetate <=> Phosphoenolpyruvate. ATP + Oxaloacetate <=> ADP + Phosphoenolpyruvate + CO2 (R00341, EC 4.1.1.49). Catalysed by phosphoenolpyruvate carboxykinase (ATP): pckA (LTQ54_08145).
Pyruvate <=> Phosphoenolpyruvate. ATP + Pyruvate + H2O <=> AMP + Phosphoenolpyruvate + Orthophosphate (R00199, EC 2.7.9.2). Catalysed by pyruvate, water dikinase: ppsA (LTQ54_18465).
Pyruvate <=> Phosphoenolpyruvate. ATP + Pyruvate <=> ADP + Phosphoenolpyruvate (R00200, EC 2.7.1.40). Catalysed by pyruvate kinase: pykF (LTQ54_06750), pyk (LTQ54_13945).
Pyruvate <=> Acetyl-CoA. Pyruvate + CoA + NAD+ <=> Acetyl-CoA + CO2 + NADH + H+ (R00209, EC 1.2.1.104). Catalysed by pyruvate dehydrogenase E1 component: aceE (LTQ54_11475); dihydrolipoyl dehydrogenase: LTQ54_10015, lpdA; pyruvate dehydrogenase E2 component (dihydrolipoyllysine-residue acetyltransferase): aceF (LTQ54_11480).
4-Coumarate <=> 4-Hydroxystyrene. 4-Coumarate <=> 4-Hydroxystyrene + CO2 (R02952, EC 4.1.1.102). Catalysed by flavin prenyltransferase: LTQ54_10560.
L-Tyrosine <=> 3-(4-Hydroxyphenyl)pyruvate. L-Tyrosine + 2-Oxoglutarate <=> 3-(4-Hydroxyphenyl)pyruvate + L-Glutamate (R00734, EC 2.6.1.1, 2.6.1.57, 2.6.1.9). Catalysed by aspartate aminotransferase: LTQ54_20640; histidinol-phosphate aminotransferase: hisC; aromatic-amino-acid transaminase: LTQ54_02475.
Dimethylallyl diphosphate <=> tRNA containing 6-isopentenyladenosine. Dimethylallyl diphosphate + tRNA adenine <=> Diphosphate + tRNA containing 6-isopentenyladenosine (R01122, EC 2.5.1.75). Catalysed by tRNA dimethylallyltransferase: miaA (LTQ54_07385).
Dimethylallyl diphosphate <=> 1-Hydroxy-2-methyl-2-butenyl 4-diphosphate. Dimethylallyl diphosphate + 2 Oxidized ferredoxin + H2O <=> 1-Hydroxy-2-methyl-2-butenyl 4-diphosphate + 2 Reduced ferredoxin + 2 H+ (R08210, EC 1.17.7.4). Catalysed by 4-hydroxy-3-methylbut-2-en-1-yl diphosphate reductase: ispH.
Menaquinone <=> Menaquinol. Menaquinone + H+ + NADH <=> Menaquinol + NAD+ (R02964, EC 1.6.5.2). Catalysed by NAD(P)H dehydrogenase (quinone): LTQ54_06395, wrbA (LTQ54_12725).
Isochorismate <=> (2S,3S)-2,3-Dihydro-2,3-dihydroxybenzoate. Isochorismate + H2O <=> (2S,3S)-2,3-Dihydro-2,3-dihydroxybenzoate + Pyruvate (R03037, EC 3.3.2.1). Catalysed by bifunctional isochorismate lyase / aryl carrier protein: LTQ54_14410.
(2S,3S)-2,3-Dihydro-2,3-dihydroxybenzoate <=> 2,3-Dihydroxybenzoate. (2S,3S)-2,3-Dihydro-2,3-dihydroxybenzoate + NAD+ <=> 2,3-Dihydroxybenzoate + NADH + H+ (R01505, EC 1.3.1.28). Catalysed by 2,3-dihydro-2,3-dihydroxybenzoate dehydrogenase: LTQ54_14430.
2,3-Dihydroxybenzoate <=> Enterochelin. 6 ATP + 3 2,3-Dihydroxybenzoate + 3 L-Serine <=> Enterochelin + 6 AMP + 6 Diphosphate (R07644, EC 6.3.2.14). Catalysed by bifunctional isochorismate lyase / aryl carrier protein: LTQ54_14410; enterobactin synthetase component D / holo-[acyl-carrier protein] synthase: LTQ54_14470; 2,3-dihydroxybenzoate---[aryl-carrier protein] ligase: LTQ54_14420; L-serine---[L-seryl-carrier protein] ligase: LTQ54_14385.
Isochorismate <=> Salicylate. Isochorismate <=> Salicylate + Pyruvate (R06602, EC 4.2.99.21). Catalysed by isochorismate pyruvate lyase: LTQ54_14405.
Phylloquinol <=> Phylloquinone. Phylloquinone + NADH + H+ <=> Phylloquinol + NAD+ (R03816, EC 1.6.5.2). Catalysed by NAD(P)H dehydrogenase (quinone): LTQ54_06395, wrbA.
L-Valine <=> 3-Methyl-2-oxobutanoic acid. L-Valine + Pyruvate <=> 3-Methyl-2-oxobutanoic acid + L-Alanine (R01215, EC 2.6.1.66). Catalysed by valine--pyruvate aminotransferase: LTQ54_08850; alanine-synthesizing transaminase: LTQ54_04290.
2-Oxoglutarate <=> Succinyl-CoA. 2-Oxoglutarate + CoA + NAD+ <=> Succinyl-CoA + CO2 + NADH + H+ (R08549, EC 1.2.1.105). Catalysed by 2-oxoglutarate dehydrogenase E1 component: sucA (LTQ54_13075); dihydrolipoyl dehydrogenase: LTQ54_10015, lpdA; 2-oxoglutarate dehydrogenase E2 component (dihydrolipoamide succinyltransferase): odhB (LTQ54_13080).
L-Glutamate <=> 2-Oxoglutarate. 2 L-Glutamate + NADP+ <=> L-Glutamine + 2-Oxoglutarate + NADPH + H+ (R00114, EC 1.4.1.13). Catalysed by glutamate synthase (NADPH) large chain: gltB (LTQ54_06350), gltB (LTQ54_06360); glutamate synthase (NADPH) small chain: LTQ54_06355, LTQ54_06365.
L-Glutamate <=> L-Glutamyl 5-phosphate. ATP + L-Glutamate <=> ADP + L-Glutamyl 5-phosphate (R00239, EC 2.7.2.11). Catalysed by glutamate 5-kinase: proB (LTQ54_12230).
L-Glutamate <=> N-Acetyl-L-glutamate. Acetyl-CoA + L-Glutamate <=> CoA + N-Acetyl-L-glutamate (R00259, EC 2.3.1.1). Catalysed by argininosuccinate lyase / amino-acid N-acetyltransferase: argH; amino-acid N-acetyltransferase: argA (LTQ54_05390); N-acetylglutamate synthase: LTQ54_01020.
N-Acetyl-L-glutamate <=> N-Acetyl-L-glutamate 5-phosphate. ATP + N-Acetyl-L-glutamate <=> ADP + N-Acetyl-L-glutamate 5-phosphate (R02649, EC 2.7.2.8). Catalysed by acetylglutamate kinase: argB (LTQ54_09990).
L-Glutamate + L-Aspartate 4-semialdehyde <=> 2-Oxoglutarate + L-2,4-Diaminobutanoate (R06977, EC 2.6.1.76). Catalysed by diaminobutyrate-2-oxoglutarate transaminase: LTQ54_14795, ectB (LTQ54_16355).
Uroporphyrinogen I <=> Coproporphyrinogen I. Uroporphyrinogen I <=> Coproporphyrinogen I + 4 CO2 (R04972, EC 4.1.1.37). Catalysed by uroporphyrinogen decarboxylase: hemE.
Heme <=> Heme O. Heme + H2O + trans,trans-Farnesyl diphosphate <=> Heme O + Diphosphate (R07411, EC 2.5.1.141). Catalysed by heme o synthase: cyoE (LTQ54_03680), cyoE (LTQ54_22650).
Heme O <=> Heme A. Heme O + H2O + 2 Acceptor <=> Heme A + 2 Reduced acceptor (R07412, EC 1.17.99.9). Catalysed by heme a synthase: LTQ54_22655.
Heme <=> Biliverdin-IX-delta. Heme + 3 Reduced acceptor + 3 Oxygen <=> Biliverdin-IX-delta + CO + Fe2+ + 3 Acceptor + 3 H2O (R11816, EC 1.14.99.58). Catalysed by heme oxygenase (biliverdin-IX-beta and delta-forming): hutZ (LTQ54_18775).
3-Phospho-D-glycerate <=> 3-Phospho-D-glyceroyl phosphate. ATP + 3-Phospho-D-glycerate <=> ADP + 3-Phospho-D-glyceroyl phosphate (R01512, EC 2.7.2.3). Catalysed by phosphoglycerate kinase: LTQ54_11045.
3-Phospho-D-glycerate <=> 3-Phosphonooxypyruvate. 3-Phospho-D-glycerate + NAD+ <=> 3-Phosphonooxypyruvate + NADH + H+ (R01513, EC 1.1.1.95). Catalysed by D-3-phosphoglycerate dehydrogenase / 2-oxoglutarate reductase: LTQ54_01155, serA (LTQ54_11075).
L-Serine <=> Pyruvate. L-Serine <=> Pyruvate + Ammonia (R00220, EC 4.3.1.17, 4.3.1.19). Catalysed by L-serine dehydratase: LTQ54_02400, LTQ54_03920, LTQ54_22500; threonine dehydratase: ilvA (LTQ54_08695).
L-Serine <=> O-Phospho-L-serine. O-Phospho-L-serine + H2O <=> L-Serine + Orthophosphate (R00582, EC 3.1.3.3). Catalysed by phosphoserine phosphatase: serB (LTQ54_11890).
O-Phospho-L-serine <=> 3-Phosphonooxypyruvate. O-Phospho-L-serine + 2-Oxoglutarate <=> 3-Phosphonooxypyruvate + L-Glutamate (R04173, EC 2.6.1.52). Catalysed by phosphoserine aminotransferase: serC (LTQ54_02520).
L-Cystathionine <=> L-Homocysteine. L-Cystathionine + H2O <=> L-Homocysteine + Ammonia + Pyruvate (R01286, EC 4.4.1.13). Catalysed by cysteine-S-conjugate beta-lyase: LTQ54_02955.
L-Homocysteine <=> L-Methionine. 5-Methyltetrahydrofolate + L-Homocysteine <=> Tetrahydrofolate + L-Methionine (R00946, EC 2.1.1.13). Catalysed by 5-methyltetrahydrofolate--homocysteine methyltransferase: metH (LTQ54_07130).
2-(2'-Methylthio)ethylmalic acid <=> 3-(2'-Methylthio)ethylmalic acid (R08620, EC 4.2.1.170). Catalysed by 3-isopropylmalate/(R)-2-methylmalate dehydratase large subunit: leuC.
2-Oxo-5-methylthiopentanoic acid <=> Homomethionine. 2-Oxo-5-methylthiopentanoic acid + L-Amino acid <=> Homomethionine + 2-Oxo acid (R08622, EC 2.6.1.-). Catalysed by branched-chain amino acid aminotransferase: LTQ54_08685.
L-Homocysteine <=> L-Methionine. 5-Methyltetrahydropteroyltri-L-glutamate + L-Homocysteine <=> Tetrahydropteroyltri-L-glutamate + L-Methionine (R04405, EC 2.1.1.14). Catalysed by 5-methyltetrahydropteroyltriglutamate--homocysteine methyltransferase: metE (LTQ54_14610), LTQ54_15875.
D-Glycerate <=> 2-Phospho-D-glycerate. D-Glycerate + ATP <=> 2-Phospho-D-glycerate + ADP (R08572, EC 2.7.1.165). Catalysed by glycerate 2-kinase: LTQ54_20160, LTQ54_23680; glycerate 2-kinase: LTQ54_17695.
2-Phospho-D-glycerate <=> Phosphoenolpyruvate. 2-Phospho-D-glycerate <=> Phosphoenolpyruvate + H2O (R00658, EC 4.2.1.11). Catalysed by enolase 1/2/3: eno (LTQ54_11220).
2-Phospho-D-glycerate <=> 3-Phospho-D-glycerate (R01518, EC 5.4.2.12). Catalysed by 2,3-bisphosphoglycerate-independent phosphoglycerate mutase: gpmM (LTQ54_07605).
Ammonia <=> Carbamoyl phosphate. ATP + Ammonia + HCO3- <=> ADP + Carbamoyl phosphate + H2O (R00150, EC 2.7.2.2). Catalysed by carbamate kinase: arcC (LTQ54_09805), LTQ54_16875.
Ammonia <=> L-Glutamine. L-Glutamine + H2O <=> L-Glutamate + Ammonia (R00256, EC 3.5.1.2, 6.3.5.5). Catalysed by glutaminase: glsB (LTQ54_10935); carbamoyl-phosphate synthase large subunit: carB; carbamoyl-phosphate synthase small subunit: carA.
L-Proline <=> (S)-1-Pyrroline-5-carboxylate. L-Proline + NAD+ <=> (S)-1-Pyrroline-5-carboxylate + NADH + H+ (R01248, EC 1.5.1.2). Catalysed by pyrroline-5-carboxylate reductase: proC (LTQ54_10965).
L-Proline <=> (S)-1-Pyrroline-5-carboxylate. L-Proline + NADP+ <=> (S)-1-Pyrroline-5-carboxylate + NADPH + H+ (R01251, EC 1.5.1.2). Catalysed by pyrroline-5-carboxylate reductase: proC.
L-Proline <=> (S)-1-Pyrroline-5-carboxylate. L-Proline + Quinone <=> (S)-1-Pyrroline-5-carboxylate + Hydroquinone (R01253, EC 1.5.5.2). Catalysed by RHH-type transcriptional regulator, proline utilization regulon repressor / proline dehydrogenase / delta 1-pyrroline-5-carboxylate dehydrogenase: putA (LTQ54_16680).
ATP + Glycerol <=> ADP + sn-Glycerol 3-phosphate (R00847, EC 2.7.1.30). Catalysed by glycerol kinase: glpK (LTQ54_23855).

This pathway is Biosynthesis of secondary metabolites - Vibrio splendidus.
KEGG pathway vsl01110
